A KEGG organism pathway
Organism: Helicobacter pylori 52 (Prokaryotes > Bacteria > Campylobacterota > Helicobacter)
Projected from a reference pathway through KEGG orthologs, so not all of it need apply to this organism.

Reactions
  L-Tyrosine => L-Tyrosyl-tRNA(Tyr). ATP + L-Tyrosine + tRNA(Tyr) <=> AMP + Diphosphate + L-Tyrosyl-tRNA(Tyr) (R02918, EC 6.1.1.1). Catalysed by tyrosyl-tRNA synthetase: HPKB_0576.
  L-Alanine => L-Alanyl-tRNA. ATP + L-Alanine + tRNA(Ala) <=> AMP + Diphosphate + L-Alanyl-tRNA (R03038, EC 6.1.1.7). Catalysed by alanyl-tRNA synthetase: alaS (HPKB_1176).
  L-Arginine => L-Arginyl-tRNA(Arg). ATP + L-Arginine + tRNA(Arg) <=> AMP + Diphosphate + L-Arginyl-tRNA(Arg) (R03646, EC 6.1.1.19). Catalysed by arginyl-tRNA synthetase: argS (HPKB_0326).
  L-Asparaginyl-tRNA(Asn) => L-Aspartyl-tRNA(Asn). L-Asparaginyl-tRNA(Asn) + L-Glutamate + Orthophosphate + ADP <=> L-Aspartyl-tRNA(Asn) + L-Glutamine + ATP + H2O (R04212, EC 6.3.5.6). Catalysed by aspartyl-tRNA(Asn)/glutamyl-tRNA(Gln) amidotransferase subunit A: gatA (HPKB_0516); aspartyl-tRNA(Asn)/glutamyl-tRNA(Gln) amidotransferase subunit B: gatB (HPKB_0686); aspartyl-tRNA(Asn)/glutamyl-tRNA(Gln) amidotransferase subunit C: gatC (HPKB_0944).
  L-Cysteine => L-Cysteinyl-tRNA(Cys). ATP + L-Cysteine + tRNA(Cys) <=> AMP + Diphosphate + L-Cysteinyl-tRNA(Cys) (R03650, EC 6.1.1.16). Catalysed by cysteinyl-tRNA synthetase: cysS (HPKB_0854).
  L-Glutamate => L-Glutamyl-tRNA(Gln). ATP + L-Glutamate + tRNA(Gln) <=> AMP + Diphosphate + L-Glutamyl-tRNA(Gln) (R03651, EC 6.1.1.24). Catalysed by nondiscriminating glutamyl-tRNA synthetase: HPKB_0701.
  Glutaminyl-tRNA => L-Glutamyl-tRNA(Gln). Glutaminyl-tRNA + L-Glutamate + Orthophosphate + ADP <=> L-Glutamyl-tRNA(Gln) + L-Glutamine + ATP + H2O (R03905, EC 6.3.5.7). Catalysed by aspartyl-tRNA(Asn)/glutamyl-tRNA(Gln) amidotransferase subunit A: gatA; aspartyl-tRNA(Asn)/glutamyl-tRNA(Gln) amidotransferase subunit B: gatB; aspartyl-tRNA(Asn)/glutamyl-tRNA(Gln) amidotransferase subunit C: gatC.
  Glycine => Glycyl-tRNA(Gly). ATP + Glycine + tRNA(Gly) <=> AMP + Diphosphate + Glycyl-tRNA(Gly) (R03654, EC 6.1.1.14). Catalysed by glycyl-tRNA synthetase alpha chain: glyQ (HPKB_0932); glycyl-tRNA synthetase beta chain: glyS (HPKB_0941).
  L-Isoleucine => L-Isoleucyl-tRNA(Ile). ATP + L-Isoleucine + tRNA(Ile) <=> AMP + Diphosphate + L-Isoleucyl-tRNA(Ile) (R03656, EC 6.1.1.5). Catalysed by isoleucyl-tRNA synthetase: ileS (HPKB_1321).
  L-Leucine => L-Leucyl-tRNA. ATP + L-Leucine + tRNA(Leu) <=> AMP + Diphosphate + L-Leucyl-tRNA (R03657, EC 6.1.1.4). Catalysed by leucyl-tRNA synthetase: leuS (HPKB_1467).
  L-Lysine => L-Lysyl-tRNA. ATP + L-Lysine + tRNA(Lys) <=> AMP + Diphosphate + L-Lysyl-tRNA (R03658, EC 6.1.1.6). Catalysed by lysyl-tRNA synthetase, class II: lysS (HPKB_0192).
  L-Methionine => L-Methionyl-tRNA. ATP + L-Methionine + tRNA(Met) <=> AMP + Diphosphate + L-Methionyl-tRNA (R03659, EC 6.1.1.10). Catalysed by methionyl-tRNA synthetase: metG (HPKB_0965).
  L-Methionyl-tRNA + 10-Formyltetrahydrofolate <=> Tetrahydrofolate + N-Formylmethionyl-tRNA (R03940, EC 2.1.2.9). Catalysed by methionyl-tRNA formyltransferase: fmt (HPKB_1071).
  L-Phenylalanine => L-Phenylalanyl-tRNA(Phe). ATP + L-Phenylalanine + tRNA(Phe) <=> AMP + Diphosphate + L-Phenylalanyl-tRNA(Phe) (R03660, EC 6.1.1.20). Catalysed by phenylalanyl-tRNA synthetase alpha chain: pheS (HPKB_0980); phenylalanyl-tRNA synthetase beta chain: pheT (HPKB_0981).
  L-Proline => L-Prolyl-tRNA(Pro). ATP + L-Proline + tRNA(Pro) <=> AMP + Diphosphate + L-Prolyl-tRNA(Pro) (R03661, EC 6.1.1.15). Catalysed by prolyl-tRNA synthetase: HPKB_0248.
  L-Serine => L-Seryl-tRNA(Ser). ATP + L-Serine + tRNA(Ser) <=> AMP + Diphosphate + L-Seryl-tRNA(Ser) (R03662, EC 6.1.1.11). Catalysed by seryl-tRNA synthetase: HPKB_1384.
  L-Threonine => L-Threonyl-tRNA(Thr). ATP + L-Threonine + tRNA(Thr) <=> AMP + Diphosphate + L-Threonyl-tRNA(Thr) (R03663, EC 6.1.1.3). Catalysed by threonyl-tRNA synthetase: thrS (HPKB_0133).
  L-Tryptophan => L-Tryptophanyl-tRNA(Trp). ATP + L-Tryptophan + tRNA(Trp) <=> AMP + Diphosphate + L-Tryptophanyl-tRNA(Trp) (R03664, EC 6.1.1.2). Catalysed by tryptophanyl-tRNA synthetase: trpS (HPKB_1188).
  L-Valine => L-Valyl-tRNA(Val). ATP + L-Valine + tRNA(Val) <=> AMP + Diphosphate + L-Valyl-tRNA(Val) (R03665, EC 6.1.1.9). Catalysed by valyl-tRNA synthetase: valS (HPKB_1083).
  L-Aspartate => L-Aspartyl-tRNA(Asp). tRNA(Asp) + L-Aspartate + ATP <=> L-Aspartyl-tRNA(Asp) + Diphosphate + AMP (R05577, EC 6.1.1.12). Catalysed by aspartyl-tRNA synthetase: aspS (HPKB_0727).
  L-Glutamate => L-Glutamyl-tRNA(Glu). tRNA(Glu) + L-Glutamate + ATP <=> L-Glutamyl-tRNA(Glu) + Diphosphate + AMP (R05578, EC 6.1.1.17, 6.1.1.24). Catalysed by glutamyl-tRNA synthetase: gltX (HPKB_0457); nondiscriminating glutamyl-tRNA synthetase: HPKB_0701.
  L-Serine => L-Seryl-tRNA(Sec). ATP + L-Serine + tRNA(Sec) <=> AMP + Diphosphate + L-Seryl-tRNA(Sec) (R08218, EC 6.1.1.11). Catalysed by seryl-tRNA synthetase: HPKB_1384.
  L-Seryl-tRNA(Sec) => L-Selenocysteinyl-tRNA(Sec). L-Seryl-tRNA(Sec) + Selenophosphoric acid <=> L-Selenocysteinyl-tRNA(Sec) + Orthophosphate (R08219, EC 2.9.1.1). Catalysed by L-seryl-tRNA(Ser) seleniumtransferase: HPKB_1416.

Other genes on the map
  trnN (HPKB_0238): tRNA Asn [K14220]
  trnD (HPKB_0008): tRNA Asp [K14221]
  trnC (HPKB_0916): tRNA Cys [K14222]
  trnQ (HPKB_0866): tRNA Gln [K14223]
  trnE (HPKB_0007): tRNA Glu [K14224]
  trnE (HPKB_0010): tRNA Glu [K14224]
  trnH (HPKB_0970): tRNA His [K14226]
  trnI (HPKB_1024): tRNA Ile [K14227]
  trnK (HPKB_0011): tRNA Lys [K14229]
  trnF (HPKB_1428): tRNA Phe [K14231]
  trnP (HPKB_0442): tRNA Pro [K14232]
  trnP (HPKB_0971): tRNA Pro [K14232]
  trnW (HPKB_1135): tRNA Trp [K14235]
  trnY (HPKB_1140): tRNA Tyr [K14236]

This pathway is Aminoacyl-tRNA biosynthesis - Helicobacter pylori 52.
KEGG pathway hpz00970
Class: Genetic Information Processing > Translation
